ARA (lmarmiesse/TIMViz): aliphatic glucosinolate biosynthesis, side chain elongation cycle
Organism: Arabidopsis thaliana
15 reactions and 8 genes.

1. RXNQT-4163 (RXNQT_4163)
   H2O + acetyl-CoA + 2-oxo-5-methylthiopentanoate => H+ + CoA + 2-(3'-methylthio)propylmalate  (cytosol)
   Genes: MAM1 [AT5G23010] or IMS2 [AT5G23020]

2. RXNQT-4164 (RXNQT_4164)
   2-(3'-methylthio)propylmalate => 3-(3'-methylthio)propylmalate  (cytosol)
   Genes: IPMI1 [AT3G58990] or AT2G43090 or GQT-2081 or IPMI2 [AT2G43100] or IIL1 [AT4G13430]

3. RXNQT-4165 (RXNQT_4165)
   3-(3'-methylthio)propylmalate => H+ + 2-oxo-6-methylthiohexanoate + CO2  (cytosol)
   Genes: IMD1 [AT5G14200]

4. RXNQT-4166 (RXNQT_4166)
   H2O + 2-oxo-6-methylthiohexanoate + acetyl-CoA => H+ + CoA + 2-(4'-methylthio)butylmalate  (cytosol)
   Genes: IMS2 [AT5G23020]

5. RXNQT-4167 (RXNQT_4167)
   2-(4'-methylthio)butylmalate => 3-(4'-methylthio)butylmalate  (cytosol)
   Genes: IPMI1 [AT3G58990] or AT2G43090 or GQT-2081 or IPMI2 [AT2G43100] or IIL1 [AT4G13430]

6. RXNQT-4168 (RXNQT_4168)
   3-(4'-methylthio)butylmalate => H+ + 2-oxo-7-methylthioheptanoate + CO2  (cytosol)
   Genes: IMD1 [AT5G14200]

7. RXNQT-4169 (RXNQT_4169)
   H2O + 2-oxo-7-methylthioheptanoate + acetyl-CoA => H+ + CoA + 2-(5'-methylthio)pentylmalate  (cytosol)
   Genes: IMS2 [AT5G23020]

8. RXNQT-4170 (RXNQT_4170)
   2-(5'-methylthio)pentylmalate => 3-(5'-methylthio)pentylmalate  (cytosol)
   Genes: IPMI1 [AT3G58990] or AT2G43090 or GQT-2081 or IPMI2 [AT2G43100] or IIL1 [AT4G13430]

9. RXNQT-4171 (RXNQT_4171)
   3-(5'-methylthio)pentylmalate => H+ + 2-oxo-8-methylthiooctanoate + CO2  (cytosol)
   Genes: IMD1 [AT5G14200]

10. RXNQT-4172 (RXNQT_4172)
   H2O + 2-oxo-8-methylthiooctanoate + acetyl-CoA => H+ + CoA + 2-(6'-methylthio)hexylmalate  (cytosol)
   Genes: IMS2 [AT5G23020]

11. RXNQT-4173 (RXNQT_4173)
   2-(6'-methylthio)hexylmalate => 3-(6'-methylthio)hexylmalate  (cytosol)
   Genes: IPMI1 [AT3G58990] or AT2G43090 or GQT-2081 or IIL1 [AT4G13430] or IPMI2 [AT2G43100]

12. RXNQT-4174 (RXNQT_4174)
   3-(6'-methylthio)hexylmalate => H+ + 2-oxo-9-methylthiononanoate + CO2  (cytosol)
   Genes: IMD1 [AT5G14200]

13. RXNQT-4175 (RXNQT_4175)
   H2O + acetyl-CoA + 2-oxo-9-methylthiononanoate => H+ + CoA + 2-(7'-methylthio)heptylmalate  (cytosol)
   Genes: IMS2 [AT5G23020]

14. RXNQT-4176 (RXNQT_4176)
   2-(7'-methylthio)heptylmalate => 3-(7'-methylthio)heptylmalate  (cytosol)
   Genes: IPMI1 [AT3G58990] or AT2G43090 or GQT-2081 or IIL1 [AT4G13430] or IPMI2 [AT2G43100]

15. RXNQT-4178 (RXNQT_4178)
   3-(7'-methylthio)heptylmalate => H+ + 2-oxo-10-methylthiodecanoate + CO2  (cytosol)
   Genes: IMD1 [AT5G14200]

Genes: IPMI1, AT2G43090, GQT-2081, IIL1, IPMI2, IMD1, IMS2, MAM1